Pantothenate and CoA biosynthesis in an organism or community that the file does not name
Subsystem of PSTv1 (gregmedlock/psy_recon), a genome-scale metabolic model of an organism or community that the file does not name. It holds 7 reactions and 6 genes.
The model file names no subsystems; reactions are grouped by the subsystem or pathway that their identifiers have in BiGG, VMH, KEGG or MetaCyc, so a group may be only a fragment of its pathway.

reaction | equation | compartment | EC | gene rule | PMID
(R)-4'-Phosphopantothenate:L-cysteine ligase | 4-phosphopantothenate + CTP + L-Cysteine => (R)-4'-Phosphopantothenoyl-L-cysteine + PPi + CMP + 2 H+ | cytosol | 6.3.2.5 | PSPTO_0085 | -
N-[(R)-4'-Phosphopantothenoyl]-L-cysteine carboxy-lyase | H+ + (R)-4'-Phosphopantothenoyl-L-cysteine => CO2 + Phosphopantetheine | cytosol | 4.1.1.36 | PSPTO_0085 | -
ATP:pantetheine-4'-phosphate adenylyltransferase | Phosphopantetheine + ATP <=> Dephospho-CoA + PPi | cytosol | 2.7.7.3 | PSPTO_0417 | -
(R)-Pantoate:NADP+ 2-oxidoreductase | Pantoate + NADP <=> 2-Dehydropantoate + NADPH + H+ | cytosol | 1.1.1.169 | PSPTO_4394 | -
5,10-Methylenetetrahydrofolate:3-methyl-2-oxobutanoate hydroxymethyltransferase | 5-10-Methylenetetrahydrofolate + H2O + 3-Methyl-2-oxobutanoate <=> Tetrahydrofolate + 2-Dehydropantoate | cytosol | 2.1.2.11 | PSPTO_0961 | -
2,3-Dihydroxy-3-methylbutanoate:NADP+ oxidoreductase (isomerizing) | NADPH + H+ + ALCTT <=> NADP + 2,3-Dihydroxy-isovalerate | cytosol | 1.1.1.86 | PSPTO_0983 | -
2,3-Dihydroxy-3-methylbutanoate hydro-lyase | 2,3-Dihydroxy-isovalerate => H2O + 3-Methyl-2-oxobutanoate | cytosol | 4.2.1.9 | PSPTO_5057 | -

Genes: PSPTO_0085, PSPTO_5057, PSPTO_0417, PSPTO_4394, PSPTO_0961, PSPTO_0983